Path2Models BMID000000140929: Vitamin B6 metabolism
Organism: Desulfotomaculum reducens (strain MI-1)
3 reactions and 7 genes.
The model assigns no subsystems; reactions are grouped by the KEGG pathway of their KEGG reaction, so a group may be only a fragment of its pathway. Arrows are two-way because the pipeline did not curate directions.

- H(+) + pyridoxal 5'-phosphate + 3 H2O + L-glutamate + phosphate ⇌ D-ribulose 5-phosphate(2-) + L-glutamine zwitterion + D-glyceraldehyde 3-phosphate in the intracellular. Pyridoxal 5-phosphate synthase (EC 4.3.3.6), encoded by Dred_0011 or Dred_0010 or Dred_0415 or Dred_0617. KEGG R07456.
- H2O + 4-(phosphonooxy)-L-threonine ⇌ 4-hydroxy-L-threonine + phosphate in the intracellular. O-Phospho-4-hydroxy-L-threonine phospho-lyase (adding water) (EC 4.2.3.1), encoded by Dred_0615 or Dred_1379. KEGG R05086.
- H(+) + NADH(2-) + 4-pyridoxolactone ⇌ pyridoxal + NAD(+) in the intracellular. Pyridoxal:NAD+ 4-oxidoreductase (EC 1.1.1.107), encoded by MetaCyc_GHP6_2130_MONOMER. KEGG R01707.

Genes: Dred_0011, Dred_0010, Dred_0415, Dred_0617, Dred_0615, Dred_1379, MetaCyc_GHP6_2130_MONOMER